Thiamine metabolism in Streptococcus pneumoniae TCH8431/19A
Subsystem of 525381.4 (emmamglass/PATHGENN), a genome-scale metabolic model of Streptococcus pneumoniae TCH8431/19A. It holds 10 reactions and 12 genes.
The model file names no subsystems; reactions are grouped by the subsystem or pathway that their identifiers have in BiGG, VMH, KEGG or MetaCyc, so a group may be only a fragment of its pathway.
Gene identifiers with a prefix, such as snt:SPT_0733, appear to be sequence matches in KEGG and can belong to other species.

1. Hydroxyethylthiazole Kinase (rxn31983_c), EC 2.7.1.50
   4-Methyl-5--2-hydroxyethyl-thiazole + ATP ⇌ 4-Methyl-5--2-phosphoethyl-thiazole + ADP + H+  (cytosol)
   Genes: snt:SPT_0733 or snt:SPT_0740

2. Tmp-Ppase (rxn29006_c), EC 2.5.1.3
   4-Amino-2-methyl-5-diphosphomethylpyrimidine + H+ + 4-Methyl-5--2-phosphoethyl-thiazole ⇌ PPi + Thiamine phosphate  (cytosol)
   Genes: sjj:SPJ_0665 or snt:SPT_0734

3. ATP:thiamine phosphotransferase (rxn01538_c), EC 2.7.1.89
   Thiamine phosphate + ADP → Thiamin + ATP  (cytosol)
   Genes: zal:AZF00_06200

4. Thiamine Pyrophosphokinase (rxn32226_c), EC 2.7.6.2
   ATP + Thiamin ⇌ TPP + AMP + H+  (cytosol)
   Genes: snt:SPT_1961

5. Thiamin Diphosphate Phosphohydrolase (rxn31790_c), EC 3.6.1.15
   H2O + TPP ⇌ Phosphate + H+ + Thiamine phosphate  (cytosol)
   Genes: psuu:Psuf_007680 or snt:SPT_1963 or ert:EUR_27860

6. Rxnqt-4191.D (rxn33098_c), EC 3.1.3.-, 3.1.3.100, 3.1.3.2
   H2O + Thiamine phosphate → Phosphate + H+ + Thiamin  (cytosol)
   Genes: psuu:Psuf_007680 or snt:SPT_1963 or ert:EUR_27860

7. Thiamin Hydrolase (rxn32104_c), EC 3.5.99.2
   Toxopyrimidine + 4-Methyl-5--2-hydroxyethyl-thiazole → H2O + Thiamin  (cytosol)
   Genes: spd:SPD_0622 or snt:SPT_0738

8. Hydroxymethylpyrimidine Kinase (Phosphorylating) (rxn28046_c), EC 2.7.1.49
   ATP + Toxopyrimidine ⇌ ADP + H+ + 4-Amino-5-phosphomethyl-2-methylpyrimidine  (cytosol)
   Genes: snc:HMPREF0837_11010

9. Hydroxymethylpyrimidine Phosphokinase (rxn28109_c), EC 2.7.4.7
   4-Amino-5-phosphomethyl-2-methylpyrimidine + ATP ⇌ ADP + 4-Amino-2-methyl-5-diphosphomethylpyrimidine  (cytosol)
   Genes: snc:HMPREF0837_11010

10. 1-Deoxy-D-xylulose-5-phosphate pyruvate-lyase (carboxylating) (rxn03909_c), EC 2.2.1.7
   Pyruvate + H+ + Glyceraldehyde3-phosphate → 1-deoxy-D-xylulose5-phosphate + CO2  (cytosol)

Genes: zal:AZF00_06200, snt:SPT_1961, psuu:Psuf_007680, snt:SPT_1963, ert:EUR_27860, snt:SPT_0733, snt:SPT_0740, sjj:SPJ_0665, snt:SPT_0734, spd:SPD_0622, snt:SPT_0738, snc:HMPREF0837_11010